One subsystem of (bigg2-clos)-(iHN637).seqplus (SystemsBioinformatics/metadraft), a genome-scale metabolic model of an organism or community that the file does not name: 3 reactions and 4 genes.

reaction | equation | compartment | EC | gene rule | PMID
2-dehydro-3-deoxy-phosphogluconate aldolase | 2-Dehydro-3-deoxy-D-gluconate 6-phosphate → Pyruvate + Glyceraldehyde 3-phosphate | cytosol | 4.1.2.14, 4.1.2.55 | CLJU_RS05705 or CLJU_RS06680 | -
Gluconokinase | D-Gluconate + ATP → ADP + H+ + 6-Phospho-D-gluconate | cytosol | 2.7.1.12 | CLJU_RS05695 | -
Deoxyribose-phosphate aldolase | 2-Deoxy-D-ribose 5-phosphate → Acetaldehyde + Glyceraldehyde 3-phosphate | cytosol | 4.1.2.4 | CLJU_RS08910 | -

Genes: CLJU_RS05705, CLJU_RS06680, CLJU_RS05695, CLJU_RS08910

Subsystem: Pentose phosphate pathway